Naphthalene degradation in Staphylococcus aureus B147830
Subsystem of AGORA2 Staphylococcus aureus B147830, a genome-scale metabolic model of Staphylococcus aureus B147830, version 2.01. It holds 3 reactions and 1 gene.

- 4-Hydroxymethylsalicylate + 2 H+ + NADH + O2 => 4-Hydroxymethylcatechol + CO2 + H2O + NAD+ in the cytosol. salicylate,NADH:oxygen oxidoreductase (EC 1.14.13.1), encoded by U1K_RS15290.
- 2 H+ + m-Cresotic acid + NADH + O2 => 4-Methylcatechol + CO2 + H2O + NAD+ in the cytosol. salicylate,NADH:oxygen oxidoreductase (EC 1.14.13.1), encoded by U1K_RS15290.
- 3-Methylsalicylate + 2 H+ + NADH + O2 => 3-Methylcatechol + CO2 + H2O + NAD+ in the cytosol. salicylate,NADH:oxygen oxidoreductase (EC 1.14.13.1), encoded by U1K_RS15290.